1496.17315.PATRIC.KEGGprot.bhi (csbl/cdifficile_diet_interactions): Sulfur metabolism
Organism: an organism or community that the file does not name
4 reactions and 6 genes.
The model file names no subsystems; reactions are grouped by the subsystem or pathway that their identifiers have in BiGG, VMH, KEGG or MetaCyc, so a group may be only a fragment of its pathway.
Identifiers like vfi:VF_A0081 are KEGG genes, often of other species, which seem to stand in for this genome's matching genes.

reaction | equation | compartment | EC | gene rule | PMID
rxn16343_c: dimethyl sulfide:menaquinone oxidoreductase | Methyl sulfide + H2O + mql7 <-> DMSO + Menaquinol | cytosol | 1.8.5.3 | vfi:VF_A0081 or loki:Lokiarch_16140 | -
rxn33222_c: 3'-Phospho-5'-Adenylyl Sulfate 3'-Phosphohydrolase | H2O + 3-phosphoadenylylsulfate -> Phosphate + APS | cytosol | 3.1.3.7 | oho:Oweho_1258 or cdc:CD196_1175 | -
rxn01416_c: thiosulfate:cyanide sulfurtranserase | HCN + H2S2O3 <-> Thiocyanate + H+ + Sulfite | cytosol | 2.8.1.1 | cdf:CD630_15350 | -
rxn07204_c: alkanesulfonate, reduced-FMN:oxygen oxidoreductase | Alkanesulfonate + O2 + FMNH2 <-> H2O + FMN + Sulfite + RCHO | cytosol | 1.14.14.5 | pam:PANA_1376 | -

Genes: vfi:VF_A0081, loki:Lokiarch_16140, oho:Oweho_1258, cdc:CD196_1175, cdf:CD630_15350, pam:PANA_1376